Pathway: Peptidoglycan biosynthesis - Lacinutrix sp. WUR7
KEGG pathway lacw00550
Organism: Lacinutrix sp. WUR7 (Prokaryotes > Bacteria > Bacteroidota > Lacinutrix)
Projected from a reference pathway through KEGG orthologs, so not all of it need apply to this organism.
Only part of this genome's gene assignments is listed here.
Class: Metabolism > Glycan biosynthesis and metabolism

Reactions
  UDP-N-acetyl-alpha-D-glucosamine => UDP-N-acetyl-3-(1-carboxyvinyl)-D-glucosamine. Phosphoenolpyruvate + UDP-N-acetyl-alpha-D-glucosamine <=> UDP-N-acetyl-3-(1-carboxyvinyl)-D-glucosamine + Orthophosphate (R00660, EC 2.5.1.7). Catalysed by UDP-N-acetylglucosamine 1-carboxyvinyltransferase: murA (FG167_12355).
  UDP-N-acetyl-3-(1-carboxyvinyl)-D-glucosamine => UDP-N-acetylmuramate. UDP-N-acetylmuramate + NAD+ <=> UDP-N-acetyl-3-(1-carboxyvinyl)-D-glucosamine + NADH + H+ (R03191, EC 1.3.1.98). Catalysed by UDP-N-acetylmuramate dehydrogenase: murB (FG167_02185).
  UDP-N-acetylmuramoyl-L-alanine => UDP-N-acetylmuramoyl-L-alanyl-D-glutamate. ATP + UDP-N-acetylmuramoyl-L-alanine + D-Glutamate <=> ADP + Orthophosphate + UDP-N-acetylmuramoyl-L-alanyl-D-glutamate (R02783, EC 6.3.2.9). Catalysed by UDP-N-acetylmuramoylalanine--D-glutamate ligase: murD (FG167_02810).
  UDP-N-acetylmuramoyl-L-alanyl-gamma-D-glutamyl-L-lysine + D-Alanyl-D-alanine => UDPMurNAc(oyl-L-Ala-D-gamma-Glu-L-Lys-D-Ala-D-Ala). ATP + UDP-N-acetylmuramoyl-L-alanyl-gamma-D-glutamyl-L-lysine + D-Alanyl-D-alanine <=> ADP + Orthophosphate + UDPMurNAc(oyl-L-Ala-D-gamma-Glu-L-Lys-D-Ala-D-Ala) (R04573, EC 6.3.2.10). Catalysed by UDP-N-acetylmuramoyl-tripeptide--D-alanyl-D-alanine ligase: murF (FG167_09535).
  MurAc(oyl-L-Ala-D-gamma-Glu-L-Lys-D-Ala-D-Ala)-diphospho-undecaprenol => Undecaprenyl-diphospho-N-acetylmuramoyl-(N-acetylglucosamine)-L-alanyl-gamma-D-glutamyl-L-lysyl-D-alanyl-D-alanine. MurAc(oyl-L-Ala-D-gamma-Glu-L-Lys-D-Ala-D-Ala)-diphospho-undecaprenol + UDP-N-acetyl-alpha-D-glucosamine <=> Undecaprenyl-diphospho-N-acetylmuramoyl-(N-acetylglucosamine)-L-alanyl-gamma-D-glutamyl-L-lysyl-D-alanyl-D-alanine + UDP (R05662, EC 2.4.1.227). Catalysed by UDP-N-acetylglucosamine--N-acetylmuramyl-(pentapeptide) pyrophosphoryl-undecaprenol N-acetylglucosamine transferase: murG (FG167_02800).
  UDP-N-acetylmuramoyl-L-alanyl-gamma-D-glutamyl-meso-2,6-diaminopimelate + D-Alanyl-D-alanine => UDP-N-acetylmuramoyl-L-alanyl-D-glutamyl-6-carboxy-L-lysyl-D-alanyl-D-alanine. ATP + UDP-N-acetylmuramoyl-L-alanyl-gamma-D-glutamyl-meso-2,6-diaminopimelate + D-Alanyl-D-alanine <=> ADP + Orthophosphate + UDP-N-acetylmuramoyl-L-alanyl-D-glutamyl-6-carboxy-L-lysyl-D-alanyl-D-alanine (R04617, EC 6.3.2.10). Catalysed by UDP-N-acetylmuramoyl-tripeptide--D-alanyl-D-alanine ligase: murF.
  Undecaprenyl-diphospho-N-acetylmuramoyl-L-alanyl-D-glutamyl-meso-2,6-diaminopimeloyl-D-alanyl-D-alanine => Undecaprenyl-diphospho-N-acetylmuramoyl-(N-acetylglucosamine)-L-alanyl-D-glutamyl-meso-2,6-diaminopimeloyl-D-alanyl-D-alanine. Undecaprenyl-diphospho-N-acetylmuramoyl-L-alanyl-D-glutamyl-meso-2,6-diaminopimeloyl-D-alanyl-D-alanine + UDP-N-acetyl-alpha-D-glucosamine <=> Undecaprenyl-diphospho-N-acetylmuramoyl-(N-acetylglucosamine)-L-alanyl-D-glutamyl-meso-2,6-diaminopimeloyl-D-alanyl-D-alanine + UDP (R05032, EC 2.4.1.227). Catalysed by UDP-N-acetylglucosamine--N-acetylmuramyl-(pentapeptide) pyrophosphoryl-undecaprenol N-acetylglucosamine transferase: murG.
  UDP-N-acetyl-3-(1-carboxyvinyl)-D-glucosamine => UDP-N-acetylmuramate. UDP-N-acetylmuramate + NADP+ <=> UDP-N-acetyl-3-(1-carboxyvinyl)-D-glucosamine + NADPH + H+ (R03192, EC 1.3.1.98). Catalysed by UDP-N-acetylmuramate dehydrogenase: murB.
  di-trans,poly-cis-Undecaprenyl diphosphate => di-trans,poly-cis-Undecaprenyl phosphate. di-trans,poly-cis-Undecaprenyl diphosphate + H2O <=> di-trans,poly-cis-Undecaprenyl phosphate + Orthophosphate (R05627, EC 3.6.1.27). Catalysed by undecaprenyl-diphosphatase: FG167_00920.

Other genes on the map
  mtgA (FG167_05180): peptidoglycan glycosyltransferase [K03814; EC 2.4.99.28]
  pbpC (FG167_04945): penicillin-binding protein 1C [K05367; EC 2.4.99.28]
  mrdA (FG167_08560): penicillin-binding protein 2 [K05515; EC 3.4.16.4]
